Pathway: D-Amino acid metabolism - Streptococcus pneumoniae Hungary19A 6 (serotype 19A)
KEGG pathway spv00470
Organism: Streptococcus pneumoniae Hungary19A 6 (serotype 19A) (Prokaryotes > Bacteria > Bacilli > Streptococcus)
Genes are placed on KEGG's reference pathway by orthology. The organism may not use every step.
Class: Metabolism > Metabolism of other amino acids

## Reactions
- L-Alanine <=> D-Alanine (R00401, EC 5.1.1.1). Catalysed by alanine racemase: alr (SPH_1802).
- D-Alanine => D-Alanyl-D-alanine. ATP + 2 D-Alanine <=> ADP + Orthophosphate + D-Alanyl-D-alanine (R01150, EC 6.3.2.4). Catalysed by D-alanine-D-alanine ligase: SPH_1779.
- D-Alanine => O-D-Alanyl-poly(ribitol phosphate). ATP + D-Alanine + Poly(ribitol phosphate) <=> AMP + Diphosphate + O-D-Alanyl-poly(ribitol phosphate) (R02718, EC 6.1.1.13). Catalysed by D-alanine--poly(phosphoribitol) ligase subunit 1: dltA (SPH_2372); D-alanine--poly(phosphoribitol) ligase subunit 2: dltC (SPH_2370).
- D-Glutamate => UDP-N-acetylmuramoyl-L-alanyl-D-glutamate. ATP + UDP-N-acetylmuramoyl-L-alanine + D-Glutamate <=> ADP + Orthophosphate + UDP-N-acetylmuramoyl-L-alanyl-D-glutamate (R02783, EC 6.3.2.9). Catalysed by UDP-N-acetylmuramoylalanine--D-glutamate ligase: murD (SPH_0782).
- L-Glutamate <=> D-Glutamate (R00260, EC 5.1.1.3). Catalysed by glutamate racemase: murI (SPH_1997).
- meso-2,6-Diaminoheptanedioate => L-Lysine. meso-2,6-Diaminoheptanedioate <=> L-Lysine + CO2 (R00451, EC 4.1.1.20). Catalysed by diaminopimelate decarboxylase: SPH_2119.
